GCF_001425355 (apachecolab/GEM-Generation-Pipeline): Alternate Carbon Metabolism
Organism: an organism or community that the file does not name
109 reactions and 81 genes.
The model file names no subsystems; reactions are grouped by the subsystem or pathway that their identifiers have in BiGG, VMH, KEGG or MetaCyc, so a group may be only a fragment of its pathway.

reaction | equation | compartment | EC | gene rule | PMID
1,3-propanediol dehydrogenase | 3-Hydroxypropanal + H+ + Nicotinamide adenine dinucleotide phosphate - reduced ⇌ 1,3-Propanediol + Nicotinamide adenine dinucleotide phosphate | cytosol | - | WP_055979968.1 | -
2-dehydro-D-gluconate reductase (NADH) | 2-Dehydro-D-gluconate + H+ + Nicotinamide adenine dinucleotide - reduced → D-Gluconate + Nicotinamide adenine dinucleotide | cytosol | - | WP_055980336.1 | -
5-keto-D-gluconate 5-reductase | D-Gluconate + Nicotinamide adenine dinucleotide ⇌ 5-Dehydro-D-gluconate + H+ + Nicotinamide adenine dinucleotide - reduced | cytosol | - | WP_055982396.1 | -
5-dehydro-D-gluconate reductase | 5-Dehydro-D-gluconate + H+ + Nicotinamide adenine dinucleotide phosphate - reduced → D-Gluconate + Nicotinamide adenine dinucleotide phosphate | cytosol | 1.1.1.69 | WP_055982396.1 | -
Gluconokinase | ATP + D-Gluconate → 6-Phospho-D-gluconate + ADP + H+ | cytosol | 2.7.1.12 | WP_055980466.1 | -
L-idonate 5-dehydrogenase | 5-Dehydro-D-gluconate + H+ + Nicotinamide adenine dinucleotide - reduced ⇌ L-Idonate + Nicotinamide adenine dinucleotide | cytosol | 1.1.1.264, 1.1.1.366 | - | -
2-dehydro-D-gluconate reductase (NADPH) | 2-Dehydro-D-gluconate + H+ + Nicotinamide adenine dinucleotide phosphate - reduced → D-Gluconate + Nicotinamide adenine dinucleotide phosphate | cytosol | 1.1.1.215 | WP_055980336.1 | -
Alpha-amylase | 1,4-alpha-D-glucan → Maltohexaose | cytosol | - | WP_055983870.1 | -
Maltodextrin glucosidase (maltohexaose) | H2O + Maltohexaose → D-Glucose + Maltopentaose | cytosol | 3.2.1.20 | WP_055988064.1 | -
Xylose isomerase | D-Glucose ⇌ D-Fructose | cytosol | 5.3.1.5 | WP_055983457.1 or WP_055987776.1 | -
Hexokinase (D-fructose:ATP) | ATP + D-Fructose → ADP + D-Fructose 6-phosphate + H+ | cytosol | 2.7.1.1, 2.7.1.4 | WP_055978725.1 | -
D-fructose 6-phosphate phosphatase | D-Fructose 6-phosphate + H2O → D-Fructose + Phosphate | cytosol | - | WP_055978935.1 | -
Mannose-6-phosphate isomerase | D-Mannose 6-phosphate ⇌ D-Fructose 6-phosphate | cytosol | 5.3.1.8 | WP_055981262.1 or WP_055985182.1 | -
Maltodextrin glucosidase (maltopentaose) | H2O + Maltopentaose → D-Glucose + Maltotetraose | cytosol | 3.2.1.20, 3.2.1.74 | WP_055988064.1 | -
Maltodextrin glucosidase (maltotetraose) | H2O + Maltotetraose → D-Glucose + Maltotriose | cytosol | - | WP_055988064.1 | -
Maltodextrin glucosidase (maltotriose) | H2O + Maltotriose → D-Glucose + Maltose | cytosol | 3.2.1.20 | WP_055988064.1 | -
N-acetylmuramate 6-phosphate hydrolase | N-acetylmuramate 6-phosphate + H2O → N-Acetyl-D-glucosamine 6-phosphate + D-Lactate | cytosol | 4.2.1.126 | - | -
Alcohol dehydrogenase (butanol) | Butanol + Nicotinamide adenine dinucleotide ⇌ Butanal + H+ + Nicotinamide adenine dinucleotide - reduced | cytosol | 1.1.1.- | - | -
Aldehyde dehydrogenase (phenylacetaldehyde, NAD) | H2O + Nicotinamide adenine dinucleotide + Phenylacetaldehyde ⇌ 2 H+ + Nicotinamide adenine dinucleotide - reduced + Phenylacetic acid | cytosol | 1.2.1.39, 1.2.1.5 | WP_055987322.1 or WP_055988101.1 | -
Phenylacetate-CoA ligase | ATP + Coenzyme A + Phenylacetic acid → AMP + Phenylacetyl-CoA + Diphosphate | cytosol | 6.2.1.30 | WP_055988507.1 | -
Ring 1,2-phenylacetyl-CoA epoxidase (NADPH) | H+ + Nicotinamide adenine dinucleotide phosphate - reduced + O2 + Phenylacetyl-CoA → H2O + Nicotinamide adenine dinucleotide phosphate + Ring 1,2-epoxyphenylacetyl-CoA | cytosol | - | (WP_034679196.1 and WP_055988512.1 and WP_055988518.1) or (WP_034679196.1 and WP_055988510.1 and WP_055988512.1 and WP_055988513.1 and WP_055988518.1) | -
Ring 1,2-epoxyphenylacetyl-CoA isomerase (oxepin-CoA forming) | Ring 1,2-epoxyphenylacetyl-CoA ⇌ 2-oxepin-2(3H)-ylideneacetyl-CoA | cytosol | - | WP_055988519.1 | -
Oxepin-CoA hydrolase/ 3-oxo-5,6-dehydrosuberyl-CoA semialdehyde dehydrogenase (NADP+) | 2-oxepin-2(3H)-ylideneacetyl-CoA + 2 H2O + Nicotinamide adenine dinucleotide phosphate → 3-oxo-5,6-dehydrosuberyl-CoA + 2 H+ + Nicotinamide adenine dinucleotide phosphate - reduced | cytosol | - | WP_055988537.1 | -
3-oxo-5,6-dehydrosuberyl-CoA thiolase | 3-oxo-5,6-dehydrosuberyl-CoA + Coenzyme A → 2,3-dehydroadipyl-CoA + Acetyl-CoA | cytosol | 2.3.1.223 | WP_055988530.1 or (WP_055988519.1 and WP_055988530.1) | -
2,3-dehydroadipyl-CoA hydratase | 2,3-dehydroadipyl-CoA + H2O ⇌ (3S)-3-Hydroxyadipyl-CoA | cytosol | 4.2.1.17 | - | -
3-hydroxyadipyl-CoA dehydrogenase (NAD+) | (3S)-3-Hydroxyadipyl-CoA + Nicotinamide adenine dinucleotide ⇌ H+ + Nicotinamide adenine dinucleotide - reduced + 3-Oxoadipyl-CoA | cytosol | 1.1.1.157, 1.1.1.35 | WP_055988521.1 | -
Acetyl-CoA:butyrate-CoA transferase | Acetyl-CoA + Butyrate (n-C4:0) → Acetate + Butanoyl-CoA | cytosol | 2.8.3.8 | WP_055981356.1 | -
Acetyl-CoA:hexanoate-CoA transferase | Acetyl-CoA + Hexanoate (n-C6:0) → Acetate + Hexanoyl-CoA (n-C6:0CoA) | cytosol | 2.8.3.8 | WP_055981356.1 | -
Phenylacetyl-CoA thioesterase | H2O + Phenylacetyl-CoA → Coenzyme A + H+ + Phenylacetic acid | cytosol | - | WP_055988525.1 | -
Aldehyde dehydrogenase (propanal, NADP) | H2O + Nicotinamide adenine dinucleotide phosphate + Propanal → 2 H+ + Nicotinamide adenine dinucleotide phosphate - reduced + Propionate (n-C3:0) | cytosol | - | WP_055979968.1 or WP_055988101.1 or WP_157844695.1 | -
Acetate-CoA ligase (ADP-forming) | ATP + Coenzyme A + Propionate (n-C3:0) → ADP + Phosphate + Propanoyl-CoA | cytosol | 6.2.1.13 | WP_055979874.1 | -
2-methylcitrate synthase | H2O + Oxaloacetate + Propanoyl-CoA → 2-Methylcitrate + Coenzyme A + H+ | cytosol | 2.3.3.5 | - | -
2-methylcitrate dehydratase | 2-Methylcitrate → Cis-2-Methylaconitate + H2O | cytosol | 4.2.1.79 | - | -
2-methylisocitrate dehydratase | Cis-2-Methylaconitate + H2O ⇌ Methylisocitrate | cytosol | 4.2.1.99 | WP_055986527.1 | -
Methylisocitrate lyase | Methylisocitrate ⇌ Pyruvate + Succinate | cytosol | 4.1.3.30 | - | -
Phosphate acetyltransferase | Phosphate + Propanoyl-CoA → Coenzyme A + Propanoyl phosphate | cytosol | 2.3.1.222, 2.3.1.8 | - | -
Altronate hydrolase | D-Altronate → 2-Dehydro-3-deoxy-D-gluconate + H2O | cytosol | 4.2.1.7 | WP_055982409.1 | -
2-dehydro-3-deoxygluconokinase | 2-Dehydro-3-deoxy-D-gluconate + ATP → 2-Dehydro-3-deoxy-D-gluconate 6-phosphate + ADP + H+ | cytosol | 2.7.1.178, 2.7.1.45 | WP_055982401.1 | -
L-arabinose isomerase | L-Arabinose ⇌ L-Ribulose | cytosol | 5.3.1.4, 5.3.1.5 | WP_055987743.1 | -
L-ribulokinase (L-ribulose) | ATP + L-Ribulose → ADP + H+ + L-Ribulose 5-phosphate | cytosol | 2.7.1.16 | WP_055987748.1 | -
L-ribulose-phosphate 4-epimerase | L-Ribulose 5-phosphate ⇌ D-Xylulose 5-phosphate | cytosol | 5.1.3.4 | WP_055978890.1 or WP_055987746.1 | -
3,5-cyclic-nucleotide phosphodiesterase | Cyclic diguanosine monophosphate + H2O → 5-Phosphoguanylyl(3->5)guanosine + H+ | cytosol | - | WP_055978703.1 or WP_055978968.1 or WP_055979429.1 or WP_055979431.1 or WP_055982878.1 | -
2,4-dihydroxyhept-2-ene-1,7-dioic acid aldolase | 2,4-Dihydroxyhept-2-enedioate → Pyruvate + Succinic semialdehyde | cytosol | 4.1.2.52 | - | -
2,5-diketo-D-gluconate reductase | 2,5-diketo-D-gluconate + H+ + Nicotinamide adenine dinucleotide phosphate - reduced → 2-Dehydro-L-gulonate + Nicotinamide adenine dinucleotide phosphate | cytosol | - | WP_055982786.1 | -
2-Dehydro-L-gulonate reductase to gluconate (NADH) | 2-Dehydro-L-gulonate + H+ + Nicotinamide adenine dinucleotide - reduced → D-Gluconate + Nicotinamide adenine dinucleotide | cytosol | - | WP_055980336.1 | -
2-Dehydro-L-gulonate reductase to gluconate (NADPH) | 2-Dehydro-L-gulonate + H+ + Nicotinamide adenine dinucleotide phosphate - reduced → D-Gluconate + Nicotinamide adenine dinucleotide phosphate | cytosol | - | WP_055980336.1 | -
2-dehydro-L-gulonate reductase (NADH) | 2-Dehydro-L-gulonate + H+ + Nicotinamide adenine dinucleotide - reduced → L-Idonate + Nicotinamide adenine dinucleotide | cytosol | - | WP_055980336.1 | -
2-dehydro-L-gulonate reductase (NADPH) | 2-Dehydro-L-gulonate + H+ + Nicotinamide adenine dinucleotide phosphate - reduced → L-Idonate + Nicotinamide adenine dinucleotide phosphate | cytosol | - | WP_055980336.1 | -
2,5-diketo-D-gluconate reductase (NADH) | 2,5-diketo-D-gluconate + H+ + Nicotinamide adenine dinucleotide - reduced → 5-Dehydro-D-gluconate + Nicotinamide adenine dinucleotide | cytosol | - | WP_055980336.1 | -
2,5-diketo-D-gluconate reductase (NADPH) | 2,5-diketo-D-gluconate + H+ + Nicotinamide adenine dinucleotide phosphate - reduced → 5-Dehydro-D-gluconate + Nicotinamide adenine dinucleotide phosphate | cytosol | 1.1.1.215 | WP_055980336.1 | -
Deoxyribokinase | ATP + Deoxyribose → 2-Deoxy-D-ribose 5-phosphate + ADP + H+ | cytosol | 2.7.1.15 | WP_055984599.1 | -
Deoxyribose-phosphate aldolase | 2-Deoxy-D-ribose 5-phosphate → Acetaldehyde + Glyceraldehyde 3-phosphate | cytosol | 4.1.2.4 | WP_055984112.1 | -
Aldehyde dehydrogenase (acetaldehyde, NAD) | Acetaldehyde + H2O + Nicotinamide adenine dinucleotide → Acetate + 2 H+ + Nicotinamide adenine dinucleotide - reduced | cytosol | 1.2.1.3, 1.2.1.5 | WP_055980371.1 or WP_055982980.1 or WP_055987322.1 or WP_055988101.1 | -
Aldehyde dehydrogenase (acetaldehyde, NADP) | Acetaldehyde + H2O + Nicotinamide adenine dinucleotide phosphate → Acetate + 2 H+ + Nicotinamide adenine dinucleotide phosphate - reduced | cytosol | 1.2.1.-, 1.2.1.4, 1.2.1.5 | WP_055979207.1 or WP_055979620.1 or WP_055979968.1 or WP_055987322.1 or WP_055988101.1 or WP_157844695.1 | -
Glyceraldehyde-3-phosphate phosphatase | Glyceraldehyde 3-phosphate + H2O → D-Glyceraldehyde + Phosphate | cytosol | - | WP_055984790.1 | -
Alcohol dehydrogenase (glycerol) | D-Glyceraldehyde + H+ + Nicotinamide adenine dinucleotide - reduced ⇌ Glycerol + Nicotinamide adenine dinucleotide | cytosol | 1.1.1.21, 1.1.1.72 | WP_055988101.1 | -
Glycerol kinase | ATP + Glycerol → ADP + Glycerol 3-phosphate + H+ | cytosol | 2.7.1.30 | WP_055987515.1 | -
Glycerol-3-phosphate dehydrogenase (NADP) | Glycerol 3-phosphate + Nicotinamide adenine dinucleotide phosphate ⇌ Dihydroxyacetone phosphate + H+ + Nicotinamide adenine dinucleotide phosphate - reduced | cytosol | 1.1.1.94 | WP_055982497.1 | -
Alkaline phosphatase | Dihydroxyacetone phosphate + H2O → Dihydroxyacetone + Phosphate | cytosol | 3.1.3.1, 3.1.3.2 | WP_055987782.1 or WP_055987906.1 | -
Rhamnulose-1-phosphate aldolase | L-Rhamnulose 1-phosphate ⇌ Dihydroxyacetone phosphate + L-Lactaldehyde | cytosol | 4.1.2.19 | WP_055980466.1 | -
Tagatose-bisphosphate aldolase | D-Tagatose 1,6-biphosphate ⇌ Dihydroxyacetone phosphate + Glyceraldehyde 3-phosphate | cytosol | 4.1.2.40 | - | -
Lactaldehyde dehydrogenase | H2O + L-Lactaldehyde + Nicotinamide adenine dinucleotide → 2 H+ + L-Lactate + Nicotinamide adenine dinucleotide - reduced | cytosol | 1.2.1.22 | WP_055987322.1 or WP_055988101.1 | -
Lacaldehyde reductase (S-propane-1,2-diol forming) | H+ + L-Lactaldehyde + Nicotinamide adenine dinucleotide - reduced ⇌ (S)-Propane-1,2-diol + Nicotinamide adenine dinucleotide | cytosol | 1.1.1.77 | WP_055987322.1 | -
Lacaldehyde reductase (S-propane-1,2-diol forming) | H+ + L-Lactaldehyde + Nicotinamide adenine dinucleotide phosphate - reduced → (S)-Propane-1,2-diol + Nicotinamide adenine dinucleotide phosphate | cytosol | - | WP_157844695.1 | -
Glycerol-3-phosphatase | Glycerol 3-phosphate + H2O → Glycerol + Phosphate | cytosol | 3.1.3.2, 3.1.3.21 | WP_055978935.1 | -
D(-)-tartrate dehydratase | D-tartrate → H2O + Oxaloacetate | cytosol | 4.2.1.81 | WP_055986335.1 | -
D-fructose 1-phosphate phosphatase | D-Fructose 1-phosphate + H2O → D-Fructose + Phosphate | cytosol | - | WP_055978935.1 | -
Glucuronate isomerase (D-glucuronate) | D-Glucuronate ⇌ D-Fructuronate | cytosol | 5.3.1.12 | WP_055982399.1 | -
Mannonate oxidoreductase | D-Mannonate + Nicotinamide adenine dinucleotide ⇌ D-Fructuronate + H+ + Nicotinamide adenine dinucleotide - reduced | cytosol | 1.1.1.57 | - | -
Glucuronate isomerase (D-galacturonate) | D-Galacturonate ⇌ D-Tagaturonate | cytosol | 5.3.1.12 | WP_055982399.1 | -
Tagaturonate reductase | D-Altronate + Nicotinamide adenine dinucleotide ⇌ H+ + Nicotinamide adenine dinucleotide - reduced + D-Tagaturonate | cytosol | 1.1.1.58 | WP_055982407.1 | -
Hydroxypyruvate isomerase | Hydroxypyruvate ⇌ 2-Hydroxy-3-oxopropanoate | cytosol | 5.3.1.22 | - | -
Tartronate semialdehyde reductase | 2-Hydroxy-3-oxopropanoate + H+ + Nicotinamide adenine dinucleotide - reduced ⇌ (R)-Glycerate + Nicotinamide adenine dinucleotide | cytosol | 1.1.1.60 | WP_055980600.1 | -
Hydroxypyruvate reductase (NADH) | H+ + Hydroxypyruvate + Nicotinamide adenine dinucleotide - reduced → (R)-Glycerate + Nicotinamide adenine dinucleotide | cytosol | 1.1.1.26, 1.1.1.29, 1.1.1.81 | WP_055978846.1 or WP_055980336.1 | -
Hydroxypyruvate reductase (NADPH) | H+ + Hydroxypyruvate + Nicotinamide adenine dinucleotide phosphate - reduced → (R)-Glycerate + Nicotinamide adenine dinucleotide phosphate | cytosol | 1.1.1.79, 1.1.1.81 | WP_055980336.1 | -
Ketoinositol reductase | 2-Inosose + H+ + Nicotinamide adenine dinucleotide phosphate - reduced → Myo-Inositol + Nicotinamide adenine dinucleotide phosphate | cytosol | - | WP_055984088.1 | -
B-galactosidase | H2O + Lactose → D-Galactose + D-Glucose | cytosol | 3.2.1.108, 3.2.1.23 | WP_055980432.1 | -
Galactokinase | ATP + D-Galactose ⇌ ADP + Alpha-D-Galactose 1-phosphate + H+ | cytosol | 2.7.1.6 | WP_055987722.1 | -
UDPglucose--hexose-1-phosphate uridylyltransferase | Alpha-D-Galactose 1-phosphate + UDPglucose ⇌ D-Glucose 1-phosphate + UDPgalactose | cytosol | 2.7.7.12 | WP_082505048.1 | -
Phosphoglucomutase | D-Glucose 1-phosphate ⇌ D-Glucose 6-phosphate | cytosol | 5.4.2.2, 5.4.2.5, 5.4.2.8 | WP_055978754.1 or WP_055984790.1 | -
Alpha,alpha-trehalose-phosphate synthase (UDP-forming) | D-Glucose 6-phosphate + UDPglucose → H+ + Alpha,alpha'-Trehalose 6-phosphate + UDP | cytosol | 2.4.1.15 | - | -
Trehalose-6-phosphate hydrolase | H2O + Alpha,alpha'-Trehalose 6-phosphate → D-Glucose 6-phosphate + D-Glucose | cytosol | 3.2.1.122, 3.2.1.93 | WP_055988064.1 | -
UDPglucose 4-epimerase | UDPglucose ⇌ UDPgalactose | cytosol | 5.1.3.2 | WP_055979721.1 or WP_055979951.1 or WP_055980772.1 or WP_055982728.1 or WP_055984659.1 or WP_055988368.1 | -
B-galactosidase | H2O + Lactose → D-Galactose + D-Glucose | periplasm | 3.2.1.108, 3.2.1.23 | WP_055983593.1 | -
Lyxose isomerase | L-Lyxose → L-Xylulose | cytosol | 5.3.1.- | - | -
L-xylulokinase | ATP + L-Xylulose → ADP + H+ + L-Xylulose 5-phosphate | cytosol | 2.7.1.53 | WP_055987748.1 | -
L-xylulose 5-phosphate 3-epimerase | L-Xylulose 5-phosphate → L-Ribulose 5-phosphate | cytosol | 5.-.-.-, 5.1.3.22 | - | -
3-Methylbutanoyl-CoA:(acceptor) 2,3-oxidoreductase | Flavin adenine dinucleotide oxidized + Isovaleryl-CoA ⇌ 3-Methylbut-2-enoyl-CoA + Flavin adenine dinucleotide reduced | cytosol | 1.3.8.4, 1.3.8.7, 1.3.99.10 | - | -
Maltodextrin glucosidase (maltoheptaose) | H2O + Maltoheptaose → D-Glucose + Maltohexaose | cytosol | 3.2.1.20 | WP_055988064.1 | -
Methylmalonyl-CoA mutase | Succinyl-CoA → (S)-Methylmalonyl-CoA | cytosol | - | WP_055986358.1 | -
Methylmalonyl-CoA decarboxylase | H+ + (S)-Methylmalonyl-CoA → CO2 + Propanoyl-CoA | cytosol | 4.1.1.41, 4.1.1.9 | - | -
Methylmalonyl-CoA epimerase | (R)-Methylmalonyl-CoA ⇌ (S)-Methylmalonyl-CoA | cytosol | 5.1.99.1 | WP_055982362.1 | -
Methylmalonyl-CoA mutase | Succinyl-CoA → (R)-Methylmalonyl-CoA | cytosol | 5.4.99.2 | WP_055981307.1 or WP_055986358.1 or WP_055987281.1 | -
D-mannonate hydrolyase | D-Mannonate → 2-Dehydro-3-deoxy-D-gluconate + H2O | cytosol | 4.2.1.8 | WP_055987771.1 | -
Phosphofructokinase | ATP + D-Tagatose 6-phosphate → ADP + H+ + D-Tagatose 1,6-biphosphate | cytosol | 2.7.1.11, 2.7.1.144, 2.7.1.56 | WP_055984050.1 | -
Phosphomannomutase | D-Mannose 1-phosphate ⇌ D-Mannose 6-phosphate | cytosol | 5.4.2.8 | WP_055985948.1 or WP_055987191.1 | -
Mannose 6-phosphate phosphatase | H2O + D-Mannose 6-phosphate → D-Mannose + Phosphate | cytosol | - | WP_055978935.1 or WP_055984790.1 | -
Hexokinase (D-mannose:ATP) | ATP + D-Mannose → ADP + H+ + D-Mannose 6-phosphate | cytosol | 2.7.1.1, 2.7.1.7 | - | -
Propane-1,2-diol:NADP+ 1-oxidoreductase | H+ + D-Lactaldehyde + Nicotinamide adenine dinucleotide phosphate - reduced → (R)-Propane-1,2-diol + Nicotinamide adenine dinucleotide phosphate | cytosol | 1.1.1 | WP_157844695.1 | -
L-rhamnose isomerase | L-Rhamnose ⇌ L-Rhamnulose | cytosol | 5.3.1.14 | WP_055980463.1 | -
Rhamnulokinase | ATP + L-Rhamnulose → ADP + H+ + L-Rhamnulose 1-phosphate | cytosol | 2.7.1.5 | WP_055980466.1 | -
Sucrose hydrolyzing enzyme | H2O + Sucrose → D-Fructose + D-Glucose | cytosol | 2.4.1.10, 2.4.1.4, 2.4.1.9, 3.2.1.10, 3.2.1.20, 3.2.1.26, 3.2.1.48 | WP_055988064.1 | -
Alpha,alpha-trehalase | H2O + Trehalose → 2 D-Glucose | cytosol | 3.2.1.28 | WP_055984203.1 | -
Alpha,alpha-trehalase (periplasm) | H2O + Trehalose → 2 D-Glucose | periplasm | 3.2.1.28 | WP_055984203.1 | -
Acyl-CoA dehydrogenase (pentanoyl-CoA) | Flavin adenine dinucleotide oxidized + Pentanoyl-CoA ⇌ Flavin adenine dinucleotide reduced + Pent-2-enoyl-CoA | cytosol | - | WP_055983382.1 | -
Xylose isomerase | D-Xylose ⇌ D-Xylulose | cytosol | 5.3.1.5 | WP_055983457.1 or WP_055987776.1 | -
Xylulokinase | ATP + D-Xylulose → ADP + H+ + D-Xylulose 5-phosphate | cytosol | 2.7.1.17 | WP_055987748.1 or WP_055987778.1 | -
Ribose 5-phosphate phosphatase | H2O + Alpha-D-Ribose 5-phosphate → Phosphate + D-Ribose | cytosol | - | WP_055978935.1 | -
Ribokinase | ATP + D-Ribose → ADP + H+ + Alpha-D-Ribose 5-phosphate | cytosol | 2.7.1.15 | WP_055984599.1 | -

Genes: WP_055979968.1, WP_055980336.1, WP_055982396.1, WP_055983870.1, WP_055979874.1, WP_055988101.1, WP_055987322.1, WP_055980371.1, WP_055982980.1, WP_055979207.1, WP_055979620.1, WP_157844695.1, WP_055987782.1, WP_055987906.1, WP_055982409.1, WP_055987743.1, WP_055981356.1, WP_055978703.1, WP_055978968.1, WP_055979429.1, WP_055979431.1, WP_055982878.1, WP_055982401.1, WP_055982786.1, WP_055984599.1, WP_055984112.1, WP_055986335.1, WP_055978935.1, WP_055982497.1, WP_055987722.1, WP_055984790.1, WP_055987515.1, WP_055980466.1, WP_055982399.1, WP_055988521.1, WP_055978725.1, WP_055978846.1, WP_055984088.1, WP_055980432.1, WP_055983593.1, WP_055981262.1, WP_055985182.1, WP_055986527.1, WP_055988064.1, WP_055982362.1, WP_055986358.1, WP_055981307.1, WP_055987281.1, WP_055987771.1, WP_055988537.1, WP_055988530.1, WP_055988519.1, WP_034679196.1, WP_055988512.1, WP_055988518.1, WP_055988510.1, WP_055988513.1, WP_055988507.1, WP_055988525.1, WP_055984050.1, WP_055978754.1, WP_055985948.1, WP_055987191.1, WP_055987748.1, WP_055978890.1, WP_055987746.1, WP_055980463.1, WP_055982407.1, WP_055984203.1, WP_055980600.1, WP_055979721.1, WP_055979951.1, WP_055980772.1, WP_055982728.1, WP_055984659.1, WP_055988368.1, WP_082505048.1, WP_055983382.1, WP_055983457.1, WP_055987776.1, WP_055987778.1